One subsystem of NCI_H226 (SysBioChalmers/EnzymeConstrained_humanModels), a genome-scale metabolic model of Homo sapiens: 20 reactions and 20 genes.

1. HMR_5130, EC 6.1.1.1
   ATP + tRNA(tyr) + tyrosine -> AMP + L-tyrosyl-tRNA(tyr) + PPi  (cytosol)
   Genes: YARS1

2. HMR_5131, EC 6.1.1.7
   alanine + ATP + tRNA(ala) -> AMP + L-alanyl-tRNA(ala) + PPi  (cytosol)
   Genes: AARS1

3. HMR_5132, EC 6.1.1.19
   arginine + ATP + tRNA(arg) -> AMP + L-arginyl-tRNA(arg) + PPi  (cytosol)
   Genes: RARS1

4. HMR_5133, EC 6.1.1.22
   asparagine + ATP + tRNA(asn) -> AMP + L-asparaginyl-tRNA(asn) + PPi  (cytosol)
   Genes: NARS1

5. HMR_5134, EC 6.1.1.12
   aspartate + ATP + tRNA(asp) -> AMP + L-aspartyl-tRNA(asp) + PPi  (cytosol)
   Genes: DARS1

6. HMR_5135, EC 6.1.1.16
   ATP + cysteine + tRNA(cys) -> AMP + L-cysteinyl-tRNA(cys) + PPi  (cytosol)
   Genes: CARS1

7. HMR_5136, EC 6.1.1.18
   ATP + glutamine + tRNA(gln) -> AMP + L-glutaminyl-tRNA(gln) + PPi  (cytosol)
   Genes: QARS1

8. HMR_5137, EC 6.1.1.17
   ATP + glutamate + tRNA(glu) -> AMP + L-glutamyl-tRNA(glu) + PPi  (cytosol)
   Genes: EPRS1

9. HMR_5138, EC 6.1.1.14
   ATP + glycine + tRNA(gly) -> AMP + glycyl-tRNA(gly) + PPi  (cytosol)
   Genes: GARS1

10. HMR_5139, EC 6.1.1.21
   ATP + histidine + tRNA(his) -> AMP + L-histidyl-tRNA(his) + PPi  (cytosol)
   Genes: HARS1

11. HMR_5140, EC 6.1.1.5
   ATP + isoleucine + tRNA(ile) -> AMP + L-isoleucyl-tRNA(ile) + PPi  (cytosol)
   Genes: IARS1

12. HMR_5141, EC 6.1.1.4
   ATP + leucine + tRNA(leu) -> AMP + L-leucyl-tRNA(leu) + PPi  (cytosol)
   Genes: LARS1

13. HMR_5142, EC 6.1.1.6
   ATP + lysine + tRNA(lys) -> AMP + L-lysyl-tRNA(lys) + PPi  (cytosol)
   Genes: KARS1

14. HMR_5143, EC 6.1.1.10
   ATP + methionine + tRNA(met) -> AMP + L-methionyl-tRNA(met) + PPi  (cytosol)
   Genes: MARS1

15. HMR_5145, EC 6.1.1.20
   ATP + phenylalanine + tRNA(phe) -> AMP + L-phenylalanyl-tRNA(phe) + PPi  (cytosol)
   Genes: FARSB and FARSA

16. HMR_5146, EC 6.1.1.15
   ATP + proline + tRNA(pro) -> AMP + L-prolyl-tRNA(pro) + PPi  (cytosol)
   Genes: EPRS1

17. HMR_5147, EC 6.1.1.11
   ATP + serine + tRNA(ser) -> AMP + L-seryl-tRNA(ser) + PPi  (cytosol)
   Genes: SARS1

18. HMR_5148, EC 6.1.1.3
   ATP + threonine + tRNA(thr) -> AMP + L-threonyl-tRNA(thr) + PPi  (cytosol)
   Genes: TARS1

19. HMR_5149, EC 6.1.1.2
   ATP + tRNA(trp) + tryptophan -> AMP + L-tryptophanyl-tRNA(trp) + PPi  (cytosol)
   Genes: WARS1

20. HMR_5150, EC 6.1.1.9
   ATP + tRNA(val) + valine -> AMP + L-valyl-tRNA(val) + PPi  (cytosol)
   Genes: VARS1

Genes: YARS1, AARS1, RARS1, NARS1, DARS1, CARS1, QARS1, EPRS1, GARS1, HARS1, IARS1, LARS1, KARS1, MARS1, FARSB, FARSA, SARS1, TARS1, WARS1, VARS1

Subsystem: Aminoacyl-tRNA biosynthesis